Nitrosomonas_europaea_ATCC_19718_SEED_model (yw595/SEED): Histidine Biosynthesis
Organism: Nitrosomonas europaea ATCC 19718
9 reactions and 11 genes.

reaction | equation | compartment | EC | gene rule | PMID
rxn02320: 5-Amino-2-oxopentanoate:2-oxoglutarate aminotransferase | 2-Oxoglutarate + L-histidinol-phosphate <=> L-Glutamate + imidazole acetol-phosphate | cytosol | 2.6.1.9 | peg.322 and peg.627 | -
rxn02160: L-Histidinol-phosphate phosphohydrolase | H2O + L-histidinol-phosphate => Phosphate + H+ + L-Histidinol | cytosol | 3.1.3.15 | peg.1140 | -
rxn02159: L-Histidinol:NAD+ oxidoreductase | NAD + L-Histidinol <=> NADH + H+ + L-Histidinal | cytosol | 1.1.1.23 | peg.845 | -
rxn00863: L-Histidinal:NAD+ oxidoreductase | H2O + NAD + L-Histidinal <=> NADH + 2 H+ + L-Histidine | cytosol | 1.1.1.23 | peg.845 | -
rxn00789: 1-(5-Phospho-D-ribosyl)-ATP:pyrophosphate phosphoribosyl-transferase | ATP + PRPP => PPi + Phosphoribosyl-ATP | cytosol | 2.4.2.17 | peg.1230 and peg.844 | -
rxn02834: Phosphoribosyl-ATP pyrophosphohydrolase | H2O + Phosphoribosyl-ATP => PPi + Phosphoribosyl-AMP | cytosol | 3.6.1.31 | peg.621 and peg.622 | -
rxn02835: 1-(5-phospho-D-ribosyl)-AMP 1,6-hydrolase | H2O + Phosphoribosyl-AMP <=> phosphoribosylformiminoaicar-phosphate | cytosol | 3.5.4.19 | peg.621 and peg.622 | -
rxn03135: Imidazole-glycerol-3-phosphate synthase | L-Glutamine + phosphoribulosylformimino-AICAR-phosphate => L-Glutamate + H+ + D-erythro-imidazol-glycerol-phosphate + AICAR | cytosol | 2.4.2.-, 4.1.3.-, 4.3.2.10 | peg.623 and peg.625 | -
rxn02473: D-erythro-1-(Imidazol-4-yl)glycerol 3-phosphate hydro-lyase | D-erythro-imidazol-glycerol-phosphate => H2O + imidazole acetol-phosphate | cytosol | 4.2.1.19 | peg.626 | -

Genes: peg.322, peg.627, peg.1140, peg.845, peg.1230, peg.844, peg.621, peg.622, peg.626, peg.623, peg.625